Glutathione metabolism in an organism or community that the file does not name
Subsystem of target_model_Cluster14_nrps (kaist-sbml/gem), a genome-scale metabolic model of an organism or community that the file does not name. It holds 4 reactions and 11 genes.

reaction | equation | compartment | EC | gene rule | PMID
R03522: RX:glutathione R-transferase | halide + R-S-glutathione ⇌ RX + Reduced glutathione | cytoplasm | - | XNR_RS07385 or XNR_RS26330 or XNR_RS23985 or XNR_RS27410 or XNR_RS21335 or XNR_RS24540 or XNR_RS27710 | -
R00894: L-glutamate:L-cysteine gamma-ligase (ADP-forming) | L-gamma-glutamyl-L-cysteinate(1-) + ADP + Phosphate + H+ ⇌ L-Cysteine + ATP + L-Glutamate | cytoplasm | - | XNR_RS28130 | -
R08360: tryparedoxin:hydroperoxide oxidoreductase | CH3OO- + Tryparedoxin ⇌ Tryparedoxin disulfide + H2O + a primary alcohol | cytoplasm | - | XNR_RS20400 or XNR_RS27910 or XNR_RS19310 | -
R08362: trypanothione:hydroperoxide oxidoreductase | H2O + a primary alcohol + trypanothione disulfide(1+) ⇌ trypanothione(1+) + CH3OO- | cytoplasm | - | XNR_RS20400 or XNR_RS27910 or XNR_RS19310 | -